Ascorbate and aldarate metabolism in Pseudomonas putida S16
Subsystem of Path2Models BMID000000140458, a genome-scale metabolic model of Pseudomonas putida S16. It holds 9 reactions and 12 genes.
The model assigns no subsystems; reactions are grouped by the KEGG pathway of their KEGG reaction, so a group may be only a fragment of its pathway. Arrows are two-way because the pipeline did not curate directions.

reaction | equation | compartment | EC | gene rule | PMID
MNXR5652_i: L-Gulono-1,4-lactone lactonohydrolase | H2O + L-gulono-1,4-lactone <-> H(+) + L-gulonate | intracellular | 3.1.1.17, 3.1.1.25 | PPS_1791 | -
MNXR17798_i: D-glucarate hydro-lyase | H2O + 2-dehydro-3-deoxy-D-glucarate(2-) <-> D-glucarate | intracellular | 4.2.1.40 | PPS_4594 | -
MNXR2675_i: D-Glucarate hydro-lyase | H2O + 5-dehydro-4-deoxy-D-glucarate(2-) <-> D-glucarate | intracellular | 4.2.1.40 | PPS_4594 or MetaCyc_GH0R_4536_MONOMER | -
MNXR31570_i: D-Glucuronolactone:NAD+ oxidoreductase | 3 H(+) + NADH(2-) + D-glucarate <-> D-glucurono-6,3-lactone + 2 H2O + NAD(+) | intracellular | 1.2.1.3 | PPS_5110 | -
MNXR24865_i: UDP-glucose:NAD+ 6-oxidoreductase | H2O + UDP-D-glucose(2-) + 2 NAD(+) <-> 3 H(+) + 2 NADH(2-) + UDP-alpha-D-glucuronate(3-) | intracellular | 1.1.1.22 | PPS_2990 or MetaCyc_GH0R_2950_MONOMER | -
MNXR2674_i: 5-Dehydro-4-deoxy-D-glucarate tartronate-semialdehyde-lyase | pyruvate + 2-hydroxy-3-oxopropanoate <-> 5-dehydro-4-deoxy-D-glucarate(2-) | intracellular | 4.1.2.20 | - | -
MNXR2498_i: galactarate hydro-lyase (5-dehydro-4-deoxy-D-glucarate-forming) | H2O + 5-dehydro-4-deoxy-D-glucarate(2-) <-> D-galactarate | intracellular | 4.2.1.42 | PPS_3094 or MetaCyc_GH0R_2471_MONOMER or MetaCyc_GH0R_3054_MONOMER | -
MNXR7639_i: 5-Dehydro-4-deoxy-D-glucarate hydro-lyase (decarboxylating) | H(+) + 5-dehydro-4-deoxy-D-glucarate(2-) <-> CO(2) + H2O + 2,5-dioxopentanoate | intracellular | 4.2.1.41 | PPS_3092 or MetaCyc_GH0R_3052_MONOMER | -
MNXR5727_i: 2,5-dioxopentanoate:NADP+ 5-oxidoreductase | H2O + NADP(+) + 2,5-dioxopentanoate <-> 2 H(+) + 2-oxoglutarate + NADPH | intracellular | 1.2.1.-, 1.2.1.26, 1.2.1.3 | PPS_5110 or MetaCyc_GH0R_3918_MONOMER | -